gapfilled_cpd10515_c0 (C-CoMP-STC/GEM-mit1002): Synthesis and degradation of ketone bodies
Organism: an organism or community that the file does not name
3 reactions and 4 genes.
The model file names no subsystems; reactions are grouped by the subsystem or pathway that their identifiers have in BiGG, VMH, KEGG or MetaCyc, so a group may be only a fragment of its pathway.

1. (R)-3-Hydroxybutanoate:NAD+ oxidoreductase, EC 1.1.1.30
   NAD + (R)-3-Hydroxybutanoate <=> NADH + H+ + Acetoacetate  (cytosol)
   Genes: 1395

2. succinyl-CoA:acetoacetate CoA-transferase, EC 2.8.3.5
   Succinyl-CoA + Acetoacetate <=> Succinate + Acetoacetyl-CoA  (cytosol)
   Genes: 1922 or 1921

3. (S)-3-hydroxy-3-methylglutaryl-CoA acetoacetate-lyase (acetyl-CoA-forming), EC 4.1.3.4
   HMG-CoA <=> Acetyl-CoA + Acetoacetate  (cytosol)
   Genes: 1601

Genes: 1922, 1921, 1395, 1601